# Integrated stress response (ISR) signaling pathway - Actinobacillus suis H91-0380
KEGG pathway asi04156
Organism: Actinobacillus suis H91-0380 (Prokaryotes > Bacteria > other Gammaproteobacteria > Actinobacillus)
The steps and any description are KEGG's general ones. This genome's genes are matched to them by orthology.
Class: Cellular Processes > Cell growth and death

[Genes]
* ASU2_01720: heat shock protein 90 [K04079]
* ASU2_t11351: tRNA-Met [K14230]
* ASU2_t11361: tRNA-Met [K14230]
* ASU2_t11363: tRNA-Met [K14230]
* ASU2_t11379: tRNA-Met [K14230]
* dnaK (ASU2_08070): molecular chaperone DnaK [K04043]
* groEL (ASU2_05575): chaperonin GroEL [K04077; EC 5.6.1.7]
